De Novo Triacylglycerol Biosynthesis TG(21:0/16:0/i-15:0) (SMP0102201, PW103241)

Organism: Mus musculus
Category: Metabolic

Steps
1. NADH + Dihydroxyacetone phosphate + Hydrogen Ion => NAD + Glycerol 3-phosphate; catalysed by Glycerol-3-phosphate dehydrogenase [NAD(+)], cytoplasmic (Gpd1)
2. Heneicosanoyl-CoA + Glycerol 3-phosphate => Coenzyme A + LPA(21:0/0:0); catalysed by Glycerol-3-phosphate acyltransferase 1, mitochondrial (Gpam)
3. Transport: LPA(21:0/0:0) [Mitochondrial Outer Membrane] => LPA(21:0/0:0) [Endoplasmic Reticulum Membrane]
4. LPA(21:0/0:0) + Palmityl-CoA => Coenzyme A + PA(21:0/16:0); catalysed by 1-acyl-sn-glycerol-3-phosphate acyltransferase beta (Agpat2)
5. Water + PA(21:0/16:0) => DG(21:0/16:0/0:0) + Phosphate; catalysed by Phosphatidate phosphatase LPIN1 (Lpin1)
6. DG(21:0/16:0/0:0) + Isopentadecanoyl-CoA => Coenzyme A + TG(21:0/16:0/i-15:0); catalysed by Diacylglycerol O-acyltransferase 1 (Dgat1)

Linked pathways
Glycolysis via Dihydroxyacetone phosphate

Proteins
Diacylglycerol O-acyltransferase 1 (Dgat1, Q9Z2A7); Glycerol-3-phosphate acyltransferase 1, mitochondrial (Gpam, Q61586); Phosphatidate phosphatase LPIN1 (Lpin1, Q91ZP3); 1-acyl-sn-glycerol-3-phosphate acyltransferase beta (Agpat2, Q8K3K7); Glycerol-3-phosphate dehydrogenase [NAD(+)], cytoplasmic (Gpd1, P13707)

Metabolites
Coenzyme A; DG(21:0/16:0/0:0); Dihydroxyacetone phosphate; Glycerol 3-phosphate; Heneicosanoyl-CoA; Hydrogen Ion; Isopentadecanoyl-CoA; LPA(21:0/0:0); NAD; NADH; PA(21:0/16:0); Palmityl-CoA; Phosphate; TG(21:0/16:0/i-15:0); Water

Summary
A triglyceride (TG, triacylglycerol, TAG, or triacylglyceride) is an ester derived from glycerol and three fatty acids. Triglycerides are the main constituents of body fat in humans and other animals, as well as vegetable fat. They are also present in the blood to enable the bidirectional transference of adipose fat and blood glucose from the liver, and are a major component of human skin oils (Wikipedia). De novo biosynthesis of triglycerides is also known as the phosphatidic acid pathway, and it is mainly associated with the liver and adipose tissue. All membrane-localized enzymes are coloured dark green in the image. First, dihydroxyacetone phosphate (or glycerone phosphate) from glycolysis is used by the cytosolic enzyme glycerol-3-phosphate dehydrogenase [NAD(+)] to synthesize sn-glycerol 3-phosphate. Second, the mitochondrial outer membrane enzyme glycerol-3-phosphate acyltransferase esterifies an acyl-group to the sn-1 position of sn-glycerol 3-phosphate to form 1-acyl-sn-glycerol 3-phosphate (lysophosphatidic acid or LPA). The next three steps are localized to the endoplasmic reticulum membrane. The enzyme 1-acyl-sn-glycerol-3-phosphate acyltransferase converts LPA into phosphatidic acid (1,2-diacyl-sn-glycerol 3-phosphate) by esterifying an acyl-group to the sn-2 position of the glycerol backbone. Next, magnesium-dependent phosphatidate phosphatase catalyzes the conversion of phosphatidic acid into diacylglycerol. Last, the enzyme diacylglycerol O-acyltransferase synthesizes triacylglycerol from diacylglycerol and a fatty acyl-CoA.